A KEGG organism pathway
Organism: Lactiplantibacillus plantarum ST-III (Prokaryotes > Bacteria > Bacilli > Lactiplantibacillus)
Projected from a reference pathway through KEGG orthologs, so not all of it need apply to this organism.

Reaction sequence 1
1. Pyruvate + Thiamin diphosphate => 2-(alpha-Hydroxyethyl)thiamine diphosphate. Pyruvate + Thiamin diphosphate <=> 2-(alpha-Hydroxyethyl)thiamine diphosphate + CO2 (R00014, EC 1.2.4.1). Catalysed by pyruvate dehydrogenase E1 component subunit alpha: pdhA (LPST_C1778); pyruvate dehydrogenase E1 component subunit beta: pdhB (LPST_C1777).
2. 2-(alpha-Hydroxyethyl)thiamine diphosphate + Enzyme N6-(lipoyl)lysine <=> [Dihydrolipoyllysine-residue acetyltransferase] S-acetyldihydrolipoyllysine + Thiamin diphosphate (R03270, EC 1.2.4.1). Catalysed by pyruvate dehydrogenase E1 component subunit alpha: pdhA; pyruvate dehydrogenase E1 component subunit beta: pdhB.
3. [Dihydrolipoyllysine-residue acetyltransferase] S-acetyldihydrolipoyllysine <=> Acetyl-CoA + Enzyme N6-(dihydrolipoyl)lysine. Acetyl-CoA + Enzyme N6-(dihydrolipoyl)lysine <=> CoA + [Dihydrolipoyllysine-residue acetyltransferase] S-acetyldihydrolipoyllysine (R02569, EC 2.3.1.12). Catalysed by pyruvate dehydrogenase E2 component (dihydrolipoyllysine-residue acetyltransferase): pdhC (LPST_C1776).
* Alternative to steps 1-3: Pyruvate => Acetyl-CoA. Pyruvate + CoA + NAD+ <=> Acetyl-CoA + CO2 + NADH + H+ (R00209, EC 1.2.1.104). Catalysed by pyruvate dehydrogenase E1 component subunit alpha: pdhA; pyruvate dehydrogenase E1 component subunit beta: pdhB; dihydrolipoyl dehydrogenase: pdhD (LPST_C1775); pyruvate dehydrogenase E2 component (dihydrolipoyllysine-residue acetyltransferase): pdhC.
4. Enzyme N6-(dihydrolipoyl)lysine <=> Enzyme N6-(lipoyl)lysine. Enzyme N6-(dihydrolipoyl)lysine + NAD+ <=> Enzyme N6-(lipoyl)lysine + NADH + H+ (R07618, EC 1.8.1.4). Catalysed by dihydrolipoyl dehydrogenase: pdhD.

Further reactions
* Fumarate <=> (S)-Malate. (S)-Malate <=> Fumarate + H2O (R01082, EC 4.2.1.2). Catalysed by fumarate hydratase, class II: fumC (LPST_C0891).
* Oxaloacetate => Phosphoenolpyruvate. ATP + Oxaloacetate <=> ADP + Phosphoenolpyruvate + CO2 (R00341, EC 4.1.1.49). Catalysed by phosphoenolpyruvate carboxykinase (ATP): pck (LPST_C2797).
* Pyruvate => Oxaloacetate. ATP + Pyruvate + HCO3- <=> ADP + Orthophosphate + Oxaloacetate (R00344, EC 6.4.1.1). Catalysed by pyruvate carboxylase: pycA (LPST_C1765).

The pathway described above: Citrate cycle (TCA cycle) - Lactiplantibacillus plantarum ST-III
KEGG pathway lps00020
Class: Metabolism > Carbohydrate metabolism

Modules complete in this genome
* Pyruvate oxidation, pyruvate => acetyl-CoA (M00307)
